Psychrobacter_sp_S38_bc33_testmultiplegenomes (TheMEMOLab/SalmonMicrobialGenomeAtlas_SMGA): Methionine and cysteine metabolism
Organism: an organism or community that the file does not name
18 reactions and 20 genes.

1. Methyltransferase (5MTHCYST)
   5 Methyltetrahydropteroyltri L glutamate + S-Adenosyl-L-homocysteine + H+ ⇌ S-Adenosyl-L-methionine + Tetrahydropteroyltri L glutamate  (cytosol)
   Genes: Psychrobacter_sp._S38_bc33__testmultiplegenomes.RAST.CDS.2133

2. Adenosylhomocysteinase (AHC)
   S-Adenosyl-L-homocysteine + H2O ⇌ Adenosine + L-homocysteine  (cytosol)
   Genes: Psychrobacter_sp._S38_bc33__testmultiplegenomes.RAST.CDS.2701

3. O-Acetyl-L-homoserine acetate-lyase (AHSERL3)
   O-Acetyl-L-homoserine + Reduced thioredoxin + thiosulfate(2-) ⇌ Acetate + H+ + L-homocysteine + Sulfite + Oxidized thioredoxin  (cytosol)
   Genes: Psychrobacter_sp._S38_bc33__testmultiplegenomes.RAST.CDS.816 or Psychrobacter_sp._S38_bc33__testmultiplegenomes.RAST.CDS.131

4. 5-MethyltetrahydrofolateL-homocysteine S-methyltransferase (METSr)
   5-Methyltetrahydrofolate + L-homocysteine ⇌ H+ + L-methionine + 5,6,7,8-Tetrahydrofolate  (cytosol)
   Genes: Psychrobacter_sp._S38_bc33__testmultiplegenomes.RAST.CDS.1616

5. Methionine Adenosyltransferase (METAT), EC 2.5.1.6
   ATP + H2O + L-methionine → S-Adenosyl-L-methionine + phosphate + Diphosphate  (cytosol)
   Genes: Psychrobacter_sp._S38_bc33__testmultiplegenomes.RAST.CDS.68

6. L-methionine-S-oxide reductase, reversible (METSOXR1r)
   L-Methionine Sulfoxide + Reduced thioredoxin ⇌ H2O + L-methionine + Oxidized thioredoxin  (cytosol)
   Genes: Psychrobacter_sp._S38_bc33__testmultiplegenomes.RAST.CDS.2676 or Psychrobacter_sp._S38_bc33__testmultiplegenomes.RAST.CDS.867

7. 5 methyltetrahydropteroyltriglutamate homocysteine S methyltransferase (MTHPTGHM)
   5 Methyltetrahydropteroyltri L glutamate + L-homocysteine → L-methionine + Tetrahydropteroyltri L glutamate  (cytosol)
   Genes: Psychrobacter_sp._S38_bc33__testmultiplegenomes.RAST.CDS.2133

8. homoserine O-trans-acetylase (HSERTA), EC 2.3.1.31
   Acetyl-CoA + L-homoserine ⇌ O-Acetyl-L-homoserine + CoA  (cytosol)
   Genes: Psychrobacter_sp._S38_bc33__testmultiplegenomes.RAST.CDS.1571

9. O-acetylhomoserine (thiol)-lyase (AHSERL2), EC 2.5.1.49
   O-Acetyl-L-homoserine + Hydrogen sulfide → Acetate + H+ + L-homocysteine  (cytosol)
   Genes: Psychrobacter_sp._S38_bc33__testmultiplegenomes.RAST.CDS.131 or Psychrobacter_sp._S38_bc33__testmultiplegenomes.RAST.CDS.816

10. phosphoadenylyl-sulfate reductase (glutaredoxin) (PAPSR2), EC 1.8.4.8
   glutaredoxin (reduced) + Phosphoadenosine phosphosulfate → glutaredoxin (oxidized) + 2 H+ + adenosine 3,5-bismonophosphate(4-) + Sulfite  (cytosol)
   Genes: Psychrobacter_sp._S38_bc33__testmultiplegenomes.RAST.CDS.258

11. RE3009C
   Phosphoadenosine phosphosulfate + Reduced thioredoxin → 2 H+ + adenosine 3,5-bismonophosphate(4-) + Sulfite + Oxidized thioredoxin  (cytosol)
   Genes: Psychrobacter_sp._S38_bc33__testmultiplegenomes.RAST.CDS.2629 or Psychrobacter_sp._S38_bc33__testmultiplegenomes.RAST.CDS.913

12. Serine acetyltransferase (EC 2.3.1.30) (SERATi)
   Acetyl-CoA + L-serine → O-Acetyl-L-serine + CoA  (cytosol)
   Genes: Psychrobacter_sp._S38_bc33__testmultiplegenomes.RAST.CDS.2295

13. cysteine synthase (CYSS), EC 2.5.1.47, 2.5.1.65
   O-Acetyl-L-serine + Hydrogen sulfide → Acetate + L-cysteine + H+  (cytosol)
   Genes: Psychrobacter_sp._S38_bc33__testmultiplegenomes.RAST.CDS.1538

14. Cysteine Transaminase (CYSTA), EC 2.6.1.1, 2.6.1.3
   2-Oxoglutarate + L-cysteine ⇌ L-glutamate + 3-mercaptopyruvate  (cytosol)
   Genes: Psychrobacter_sp._S38_bc33__testmultiplegenomes.RAST.CDS.1717 or Psychrobacter_sp._S38_bc33__testmultiplegenomes.RAST.CDS.2169 or Psychrobacter_sp._S38_bc33__testmultiplegenomes.RAST.CDS.218

15. O-succinylhomoserine lyase (L-cysteine) (SHSL1), EC 2.5.1.48
   L-cysteine + O-Succinyl-L-homoserine → L-cystathionine + H+ + Succinate  (cytosol)
   Genes: Psychrobacter_sp._S38_bc33__testmultiplegenomes.RAST.CDS.816 or Psychrobacter_sp._S38_bc33__testmultiplegenomes.RAST.CDS.131

16. cystathionine b-lyase (CYSTL), EC 4.4.1.8
   L-cystathionine + H2O → L-homocysteine + Ammonium + Pyruvate  (cytosol)
   Genes: Psychrobacter_sp._S38_bc33__testmultiplegenomes.RAST.CDS.1107

17. O-succinylhomoserine lyase (H2S), irreversible (SHSL2), EC 2.5.1.-, 2.5.1.48
   Hydrogen sulfide + O-Succinyl-L-homoserine → H+ + L-homocysteine + Succinate  (cytosol)
   Genes: Psychrobacter_sp._S38_bc33__testmultiplegenomes.RAST.CDS.131 or Psychrobacter_sp._S38_bc33__testmultiplegenomes.RAST.CDS.816

18. L-Serine Ammonia-Lyase Ec:4.3.1.17 (r0060)
   L-serine → Ammonium + Pyruvate  (cytosol)
   Genes: (Psychrobacter_sp._S38_bc33__testmultiplegenomes.RAST.CDS.2279 and Psychrobacter_sp._S38_bc33__testmultiplegenomes.RAST.CDS.2279) or Psychrobacter_sp._S38_bc33__testmultiplegenomes.RAST.CDS.2732

Genes: Psychrobacter_sp._S38_bc33__testmultiplegenomes.RAST.CDS.2133, Psychrobacter_sp._S38_bc33__testmultiplegenomes.RAST.CDS.2701, Psychrobacter_sp._S38_bc33__testmultiplegenomes.RAST.CDS.131, Psychrobacter_sp._S38_bc33__testmultiplegenomes.RAST.CDS.816, Psychrobacter_sp._S38_bc33__testmultiplegenomes.RAST.CDS.1538, Psychrobacter_sp._S38_bc33__testmultiplegenomes.RAST.CDS.1717, Psychrobacter_sp._S38_bc33__testmultiplegenomes.RAST.CDS.2169, Psychrobacter_sp._S38_bc33__testmultiplegenomes.RAST.CDS.218, Psychrobacter_sp._S38_bc33__testmultiplegenomes.RAST.CDS.1107, Psychrobacter_sp._S38_bc33__testmultiplegenomes.RAST.CDS.1571, Psychrobacter_sp._S38_bc33__testmultiplegenomes.RAST.CDS.68, Psychrobacter_sp._S38_bc33__testmultiplegenomes.RAST.CDS.2676, Psychrobacter_sp._S38_bc33__testmultiplegenomes.RAST.CDS.867, Psychrobacter_sp._S38_bc33__testmultiplegenomes.RAST.CDS.1616, Psychrobacter_sp._S38_bc33__testmultiplegenomes.RAST.CDS.258, Psychrobacter_sp._S38_bc33__testmultiplegenomes.RAST.CDS.2629, Psychrobacter_sp._S38_bc33__testmultiplegenomes.RAST.CDS.913, Psychrobacter_sp._S38_bc33__testmultiplegenomes.RAST.CDS.2295, Psychrobacter_sp._S38_bc33__testmultiplegenomes.RAST.CDS.2279, Psychrobacter_sp._S38_bc33__testmultiplegenomes.RAST.CDS.2732